Pathway: Dioxin degradation - Pandoraea sp. XY-2
KEGG pathway pand00621
Organism: Pandoraea sp. XY-2 (Prokaryotes > Bacteria > Betaproteobacteria > Pandoraea)
Projected from a reference pathway through KEGG orthologs, so not all of it need apply to this organism.
Class: Metabolism > Xenobiotics biodegradation and metabolism

Reactions:
* 2-Hydroxy-2,4-pentadienoate => 4-Hydroxy-2-oxopentanoate. 2-Hydroxy-2,4-pentadienoate + H2O <=> 4-Hydroxy-2-oxopentanoate (R02601, EC 4.2.1.80). Catalysed by 2-keto-4-pentenoate hydratase: DRB87_05205, DRB87_06240, DRB87_07135.
* 4-Hydroxy-2-oxopentanoate => Pyruvate + Acetaldehyde. Acetaldehyde + Pyruvate <=> 4-Hydroxy-2-oxopentanoate (R00750, EC 4.1.3.39). Catalysed by 4-hydroxy 2-oxovalerate aldolase: dmpG (DRB87_06760).
* Acetaldehyde => Acetyl-CoA. Acetaldehyde + CoA + NAD+ <=> Acetyl-CoA + NADH + H+ (R00228, EC 1.2.1.10). Catalysed by acetaldehyde dehydrogenase: DRB87_06755.
* 2-Hydroxymuconate <=> gamma-Oxalocrotonate (R03966, EC 5.3.2.6). Catalysed by 4-oxalocrotonate tautomerase: DRB87_17620, DRB87_05200, DRB87_14965, DRB87_11870.
* gamma-Oxalocrotonate => 2-Hydroxy-2,4-pentadienoate. gamma-Oxalocrotonate <=> 2-Hydroxy-2,4-pentadienoate + CO2 (R02602, EC 4.1.1.77). Catalysed by 2-oxo-3-hexenedioate decarboxylase: DRB87_05210.
